Mismatch repair - Yersinia pseudotuberculosis PB1/+ (serotype 1B)
KEGG pathway ypb03430
Organism: Yersinia pseudotuberculosis PB1/+ (serotype 1B) (Prokaryotes > Bacteria > Enterobacteria > Yersinia)
Derived from the reference map by orthology, which does not show that the pathway is active here.
Class: Genetic Information Processing > Replication and repair

[Genes]
- YPTS_0811: DNA mismatch repair protein MutS [K03555]
- YPTS_0451: DNA mismatch repair protein MutL [K03572]
- YPTS_3159: DNA mismatch repair endonuclease mutH [K03573]
- YPTS_0207: DNA helicase II [K03657; EC 5.6.2.4]
- YPTS_1681: Exonuclease domain protein [K01141; EC 3.1.11.1]
- YPTS_2942: exodeoxyribonuclease VII, large subunit [K03601; EC 3.1.11.6]
- YPTS_0982: exodeoxyribonuclease VII, small subunit [K03602; EC 3.1.11.6]
- YPTS_3296: single-stranded-DNA-specific exonuclease RecJ [K07462; EC 3.1.-.-]
- YPTS_0403: single-strand binding protein [K03111]
- YPTS_3108: DNA polymerase III, alpha subunit [K02337; EC 2.7.7.7]
- YPTS_0002: DNA polymerase III, beta subunit [K02338; EC 2.7.7.7]
- YPTS_1035: DNA polymerase III, subunits gamma and tau [K02343; EC 2.7.7.7]
- YPTS_1158: DNA polymerase III, delta subunit [K02340; EC 2.7.7.7]
- YPTS_2553: DNA polymerase III, delta prime subunit [K02341; EC 2.7.7.7]
- YPTS_3082: DNA polymerase III, epsilon subunit [K02342; EC 2.7.7.7]
- YPTS_1783: DNA polymerase II beta subunit [K02345; EC 2.7.7.7]
- YPTS_0561: DNA polymerase III chi subunit HolC [K02339; EC 2.7.7.7]
- YPTS_0595: DNA polymerase III psi subunit [K02344; EC 2.7.7.7]
- YPTS_0039: NAD-dependent DNA ligase adenylation [K01972; EC 6.5.1.2]
- YPTS_2811: DNA ligase, NAD-dependent [K01972; EC 6.5.1.2]
- YPTS_1904: DNA adenine methylase [K06223; EC 2.1.1.72]
- YPTS_3942: DNA adenine methylase [K06223; EC 2.1.1.72]
